One subsystem of AGORA2 Yersinia enterocolitica subsp palearctica 105 5Rr, a genome-scale metabolic model of Yersinia enterocolitica subsp palearctica 105 5Rr, version 2.01: 4 reactions and 8 genes.

1. Cystathionine Gamma-Lyase, EC 4.4.1.1
   H2O + selenomethionine <=> 2-Oxobutanoate + Methaneselenol + Ammonium  (cytosol)
   Genes: 994476.3.2875.peg

2. Se-Adenosylselenohomocysteine Hydrolase, EC 3.3.1.1
   H2O + Se-Adenosylselenohomocysteine => Adenosine + Selenohomocysteine  (cytosol)
   Genes: YE105_RS17050 or WP_005157226.1 or WP_013650630.1

3. Selanocystathionine Beta-Synthase, EC 4.2.1.22
   Selenohomocysteine + L-serine => H2O + Selenocystathionine  (cytosol)
   Genes: YE105_RS13925 or WP_013650115.1

4. Selenophosphate Synthase, EC 2.7.9.3
   ATP + H2O + Selenide => AMP + phosphate + Selenophosphate  (cytosol)
   Genes: YE105_RS12120 or WP_005157509.1

Genes: 994476.3.2875.peg, YE105_RS17050, WP_005157226.1, WP_013650630.1, YE105_RS13925, WP_013650115.1, YE105_RS12120, WP_005157509.1

Subsystem: Selenoamino acid metabolism